A KEGG organism pathway
Organism: Campylobacter subantarcticus LMG 24377 (Prokaryotes > Bacteria > Campylobacterota > Campylobacter)
The steps and any description are KEGG's general ones. This genome's genes are matched to them by orthology.

Reactions
  D-Glucose 1-phosphate => UDP-glucose. UTP + D-Glucose 1-phosphate <=> Diphosphate + UDP-glucose (R00289, EC 2.7.7.9). Catalysed by UTP--glucose-1-phosphate uridylyltransferase: galU (CSUB8523_0256).
  D-Ribulose 5-phosphate <=> D-Xylulose 5-phosphate (R01529, EC 5.1.3.1). Catalysed by ribulose-phosphate 3-epimerase: rpe (CSUB8523_1299).
  D-Ribulose 1-phosphate <=> Glycerone phosphate + Glycolaldehyde (R12696, EC 4.1.2.17). Catalysed by L-fuculose-phosphate aldolase: CSUB8523_1454.

This pathway is Pentose and glucuronate interconversions - Campylobacter subantarcticus LMG 24377.
KEGG pathway csf00040
Class: Metabolism > Carbohydrate metabolism
